One subsystem of AGORA2 Helicobacter pylori HP250ASi, a genome-scale metabolic model of Helicobacter pylori HP250ASi, version 2.01: 56 reactions and 27 genes.
Reactions are grouped by the subsystem they have in other AGORA2 strains.

reaction | equation | compartment | EC | gene rule | PMID
2,3-Cyclic UMP 3-nucleotidohydrolase | 2,3-cyclic UMP(1-) + Water -> 3-UMP(2-) + proton | cytoplasm | 3.1.4.16 | HMPREF1441_RS06765 | -
2,3-Cyclic CMP 3-nucleotidohydrolase | 2,3-Cyclic CMP + Water -> 3-cmp + proton | cytoplasm | 3.1.4.16 | HMPREF1441_RS06765 | -
2,3-Cyclic AMP 3-nucleotidohydrolase | 2,3-Cyclic AMP + Water -> 3-AMP(2-) + proton | cytoplasm | 3.1.4.16 | HMPREF1441_RS06765 | -
2,3-Cyclic GMP 3-nucleotidohydrolase | 2,3-Cyclic GMP + Water -> 3-GMP + proton | cytoplasm | 3.1.4.16 | HMPREF1441_RS06765 | -
Adenylate Kinase | AMP + ATP <-> 2 ADP | cytoplasm | 2.7.4.3 | 1159069.3.300_17.peg | -
adenylate kinase (Inorganic triphosphate) | AMP + triphosphate(5-) <-> ADP + Diphosphate | cytoplasm | 2.7.4.3 | WP_000811254.1 or HMPREF1441_RS02700 | -
Adentylate Kinase (GTP) | AMP + GTP <-> ADP + GDP | cytoplasm | 2.7.4.10, 2.7.4.4 | 1159069.3.300_17.peg | -
3, 5-Bisphosphate Nucleotidase | Water + adenosine 3,5-bismonophosphate(4-) -> AMP + hydrogenphosphate | cytoplasm | 3.1.3.7, 3.1.3.97 | - | -
Deoxyguanylate Kinase (dGMP:ATP) | ATP + dGMP <-> ADP + dGDP | cytoplasm | 2.7.4.12, 2.7.4.13, 2.7.4.8 | HMPREF1441_RS04270 or WP_001058030.1 or HMPREF1441_RS04270 or WP_001058030.1 | -
adenylate kinase (dGTP) | AMP + dGTP <-> ADP + dGDP | cytoplasm | - | 1159069.3.300_17.peg | -
Nucleoside-Diphosphate Kinase (ATP:dGDP) | ATP + dGDP <-> ADP + dGTP | cytoplasm | 2.7.4.6 | HMPREF1441_RS05285 or WP_000813752.1 | -
Deoxyuridine Phosphorylase | Deoxyuridine + hydrogenphosphate <-> 2-Deoxy-D-ribose 1-phosphate + uracil | cytoplasm | 2.4.2.1, 2.4.2.2, 2.4.2.3, 2.4.2.4 | HMPREF1441_RS03470 or WP_001949649.1 | -
Nucleoside-Diphosphate Kinase (ATP:GDP) | ATP + GDP <-> ADP + GTP | cytoplasm | 2.7.4.6 | HMPREF1441_RS05285 or WP_000813752.1 | -
Nucleoside-Diphosphate Kinase (ATP:DIDP) | ATP + dIDP <-> ADP + dITP(4-) | cytoplasm | 2.7.4.6 | WP_000813752.1 | -
Nucleoside-Diphosphate Kinase (ATP:UDP) | ATP + UDP <-> ADP + UTP | cytoplasm | 2.7.4.6 | 1159069.3.780_16.peg | -
CTP Synthase (NH3) | ATP + Ammonium + UTP -> ADP + CTP + 2 proton + hydrogenphosphate | cytoplasm | 6.3.4.2 | HMPREF1441_RS04165 | -
adenylate kinase (CTP) | AMP + CTP <-> ADP + CDP | cytoplasm | - | 1159069.3.300_17.peg | -
Nucleoside-Diphosphate Kinase (ATP:CDP) | ATP + CDP <-> ADP + CTP | cytoplasm | 2.7.4.6 | HMPREF1441_RS05285 or WP_000813752.1 | -
dCTP deaminase | CTP + Water + proton -> Ammonium + UTP | cytoplasm | 3.5.4.13 | WP_000523105.1 or HMPREF1441_RS00440 | -
Uridine triphosphate:AMP phosphotransferase | AMP + UTP <-> ADP + UDP | cytoplasm | 2.7.4.10 | 1159069.3.300_17.peg | -
Ribonucleoside-Diphosphate Reductase (CDP) | CDP + Reduced thioredoxin -> dCDP + Water + Oxidized thioredoxin | cytoplasm | 1.17.4.1 | HMPREF1441_RS00400 or HMPREF1441_RS02190 | -
adenylate kinase (dCTP) | AMP + dCTP <-> ADP + dCDP | cytoplasm | - | 1159069.3.300_17.peg | -
Nucleoside-Diphosphate Kinase (ATP:dCDP) | ATP + dCDP <-> ADP + dCTP | cytoplasm | 2.7.4.6 | HMPREF1441_RS05285 or WP_000813752.1 | -
dCTP deaminase | dCTP + Water + proton -> dUTP + Ammonium | cytoplasm | 3.5.4.13 | HMPREF1441_RS00440 or WP_000523105.1 | -
adenylate kinase (dUTP) | AMP + dUTP <-> ADP + dUDP | cytoplasm | - | 1159069.3.300_17.peg | -
Nucleoside-Diphosphate Kinase (ATP:dUDP) | ATP + dUDP <-> ADP + dUTP | cytoplasm | 2.7.4.6 | HMPREF1441_RS05285 or WP_000813752.1 | -
ATP:dUMP Phosphotransferase | ATP + dUMP <-> ADP + dUDP | cytoplasm | 3.2.1.18 | WP_001058030.1 or HMPREF1441_RS04270 or WP_001950138.1 | -
Nucleoside-Diphosphate Kinase (ATP:IDP) | ATP + IDP(3-) <-> ADP + ITP(3-) | cytoplasm | 2.7.4.6 | HMPREF1441_RS05285 or WP_000813752.1 | -
ATP:nucleoside-phosphate phosphotransferase | ATP + Nucleoside phosphate <-> ADP + Nucleoside diphosphate | cytoplasm | - | HMPREF1441_RS04270 or WP_001058030.1 | -
5-Nucleotidase (dAMP) | dAMP(2-) + Water -> 2-deoxyadenosine + hydrogenphosphate | cytoplasm | 3.1.3.5, 3.1.3.89 | WP_001950188.1 | -
5-Nucleotidase (AMP) | AMP + Water -> Adenosine + hydrogenphosphate | cytoplasm | 3.1.3.5 | WP_001950188.1 | -
Adenosine Kinase | Adenosine + ATP -> ADP + AMP + proton | cytoplasm | 2.7.1.20, 2.7.1.74 | WP_001949836.1 or HMPREF1441_RS06210 | -
Purine-Nucleoside Phosphorylase (Adenosine) | Adenosine + hydrogenphosphate <-> Adenine + alpha-D-Ribose 1-phosphate | cytoplasm | 2.4.2.1 | HMPREF1441_RS03470 or WP_001949649.1 | -
Purine-Nucleoside Phosphorylase (Xanthosine) | hydrogenphosphate + xanthosine <-> alpha-D-Ribose 1-phosphate + Xanthine | cytoplasm | 2.4.2.-, 2.4.2.1 | HMPREF1441_RS03470 or WP_001949649.1 | -
5-Nucleotidase (dGMP) | dGMP + Water -> Deoxyguanosine + hydrogenphosphate | cytoplasm | 3.1.3.5, 3.1.3.89 | WP_001950188.1 | -
guanosine-3,5-bis(diphosphate) 3-diphosphatase | Water + Guanosine 3,5-bis(diphosphate) -> GDP + Diphosphate | cytoplasm | 3.1.7.2 | HMPREF1441_RS06490 | -
Ribonucleoside-Diphosphate Reductase (ADP) | ADP + Reduced thioredoxin -> dADP + Water + Oxidized thioredoxin | cytoplasm | 1.17.4.1 | HMPREF1441_RS00400 or HMPREF1441_RS02190 | -
adenylate kinase (dATP) | AMP + dATP <-> ADP + dADP | cytoplasm | - | 1159069.3.300_17.peg | -
guanylate kinase (GMPdATP) | dATP + GMP <-> dADP + GDP | cytoplasm | 2.7.4.8 | WP_001058030.1 or HMPREF1441_RS04270 | -
Nucleoside-Diphosphate Kinase (ATP:dADP) | ATP + dADP <-> ADP + dATP | cytoplasm | 2.7.4.6 | HMPREF1441_RS05285 or WP_000813752.1 | -
ATP:AMP Phosphotransferase Ec:2.7.4.11 | ATP + dAMP(2-) <-> ADP + dADP | cytoplasm | 2.7.4.11 | WP_000811254.1 or HMPREF1441_RS02700 | -
Ribonucleoside-Diphosphate Reductase (GDP) | GDP + Reduced thioredoxin -> dGDP + Water + Oxidized thioredoxin | cytoplasm | 1.17.4.1 | HMPREF1441_RS00400 or HMPREF1441_RS02190 | -
Ribonucleoside-Diphosphate Reductase (UDP) | Reduced thioredoxin + UDP -> dUDP + Water + Oxidized thioredoxin | cytoplasm | 1.17.4.1 | HMPREF1441_RS00400 or HMPREF1441_RS02190 | -
Sulfate Adenylyltransferase | ATP + proton + sulfate -> 5-adenylyl sulfate(2-) + Diphosphate | cytoplasm | 2.7.7.4 | 1159069.3.991_11.peg | -
Thymidylate Synthase | dUMP + 5,10-Methylenetetrahydrofolate -> 7,8-Dihydrofolate + dTMP | cytoplasm | 2.1.1.45 | - | -
DTMP Kinase | ATP + dTMP -> ADP + dTDP | cytoplasm | 2.7.4.12, 2.7.4.13, 2.7.4.9 | HMPREF1441_RS05715 or WP_001950138.1 | -
adenylate kinase (dTTP) | AMP + dTTP <-> ADP + dTDP | cytoplasm | - | 1159069.3.300_17.peg | -
Nucleoside-Diphosphate Kinase (ATP:dTDP) | ATP + dTDP <-> ADP + dTTP | cytoplasm | 2.7.4.6 | HMPREF1441_RS05285 or WP_000813752.1 | -
UMP Kinase | ATP + UMP <-> ADP + UDP | cytoplasm | 2.7.4.14, 2.7.4.22, 2.7.4.4 | WP_000811254.1 or HMPREF1441_RS02700 or HMPREF1441_RS04270 or WP_001058030.1 | -
Adenylosuccinate Synthase | L-aspartate + GTP + IMP -> N6-(1,2-Dicarboxyethyl)-AMP + GDP + 2 proton + hydrogenphosphate | cytoplasm | 6.3.4.4 | 1159069.3.673.peg | -
Guanylate Kinase (GMP:ATP) | ATP + GMP <-> ADP + GDP | cytoplasm | 2.7.4.8 | HMPREF1441_RS04270 or WP_001058030.1 or HMPREF1441_RS04270 or WP_001058030.1 | -
GMP Reductase | GMP + 2 proton + Nicotinamide adenine dinucleotide phosphate - reduced -> IMP + Nicotinamide adenine dinucleotide phosphate + Ammonium | cytoplasm | 1.7.1.7 | 1159069.3.947.peg | -
IMP Dehydrogenase | Water + IMP + Nicotinamide adenine dinucleotide -> proton + Nicotinamide adenine dinucleotide - reduced + Xanthosine 5-phosphate | cytoplasm | 1.1.1.205 | 1159069.3.1546_19.peg | -
GMP Synthase | ATP + L-glutamine + Water + Xanthosine 5-phosphate -> AMP + L-glutamate + GMP + 2 proton + Diphosphate | cytoplasm | 6.3.5.2 | 1159069.3.974_17.peg | -
5-Nucleotidase (GMP) | GMP + Water -> Guanosine + hydrogenphosphate | cytoplasm | 3.1.3.5 | WP_001950188.1 | -
5-Nucleotidase (XMP) | Water + Xanthosine 5-phosphate -> hydrogenphosphate + xanthosine | cytoplasm | 3.1.3.5 | WP_001950188.1 | -

Subsystem: Nucleotide interconversion